A KEGG organism pathway
Organism: Chelativorans sp. BNC1 (Prokaryotes > Bacteria > Alphaproteobacteria > Chelativorans)
Projected from a reference pathway through KEGG orthologs, so not all of it need apply to this organism.

## Reaction sequence 1
1) D-Glucose 1-phosphate => dTDP-glucose. dTTP + D-Glucose 1-phosphate <=> Diphosphate + dTDP-glucose (R02328, EC 2.7.7.24). Catalysed by glucose-1-phosphate thymidylyltransferase: Meso_2760.
2) dTDP-glucose => dTDP-4-oxo-6-deoxy-D-glucose. dTDP-glucose <=> dTDP-4-oxo-6-deoxy-D-glucose + H2O (R06513, EC 4.2.1.46). Catalysed by dTDP-glucose 4,6-dehydratase: Meso_2762.
3) dTDP-4-oxo-6-deoxy-D-glucose <=> dTDP-4-dehydro-beta-L-rhamnose (R06514, EC 5.1.3.13). Catalysed by dTDP-4-dehydrorhamnose 3,5-epimerase: Meso_2761.
4) dTDP-4-dehydro-beta-L-rhamnose => dTDP-L-rhamnose. dTDP-L-rhamnose + NADP+ <=> dTDP-4-dehydro-beta-L-rhamnose + NADPH + H+ (R02777, EC 1.1.1.133). Catalysed by dTDP-4-dehydrorhamnose reductase: Meso_2763.

## Reaction sequence 2 (genes listed for only part of it)
1) D-Ribulose 5-phosphate <=> D-Arabinose 5-phosphate. D-Arabinose 5-phosphate <=> D-Ribulose 5-phosphate (R01530, EC 5.3.1.13). Catalysed by arabinose-5-phosphate isomerase: Meso_2737.
2) D-Arabinose 5-phosphate => 3-Deoxy-D-manno-octulosonate 8-phosphate. 3-Deoxy-D-manno-octulosonate 8-phosphate + Orthophosphate <=> Phosphoenolpyruvate + D-Arabinose 5-phosphate + H2O (R03254, EC 2.5.1.55). Catalysed by 2-dehydro-3-deoxyphosphooctonate aldolase (KDO 8-P synthase): Meso_1633.
3) 3-Deoxy-D-manno-octulosonate 8-phosphate => 3-Deoxy-D-manno-octulosonate. Reaction R03350. No gene is listed for this step.
4) 3-Deoxy-D-manno-octulosonate => CMP-3-deoxy-D-manno-octulosonate. CTP + 3-Deoxy-D-manno-octulosonate <=> Diphosphate + CMP-3-deoxy-D-manno-octulosonate (R03351, EC 2.7.7.38). Catalysed by 3-deoxy-manno-octulosonate cytidylyltransferase (CMP-KDO synthetase): Meso_4086.

## Further reactions
  UDP-glucose => UDP-glucuronate. UDP-glucose + H2O + 2 NAD+ <=> UDP-glucuronate + 2 NADH + 2 H+ (R00286, EC 1.1.1.22). Catalysed by UDPglucose 6-dehydrogenase: Meso_0484, Meso_2782.
  CDP-3,6-dideoxy-D-glucose <=> CDP-3,6-dideoxy-D-mannose (R04266, EC 5.1.3.10). Catalysed by CDP-paratose 2-epimerase: Meso_2779.
  UDP-N-acetyl-alpha-D-glucosamine => UDP-N-acetyl-2-amino-2-deoxy-D-glucuronate. UDP-N-acetyl-alpha-D-glucosamine + 2 NAD+ + H2O <=> UDP-N-acetyl-2-amino-2-deoxy-D-glucuronate + 2 NADH + 2 H+ (R00421, EC 1.1.1.136). Catalysed by UDP-N-acetyl-D-glucosamine dehydrogenase: Meso_0487.
  UDP-2-acetamido-2-deoxy-alpha-D-ribo-hex-3-uluronate => UDP-2-acetamido-3-amino-2,3-dideoxy-alpha-D-glucuronate. UDP-2-acetamido-2-deoxy-alpha-D-ribo-hex-3-uluronate + L-Glutamate <=> UDP-2-acetamido-3-amino-2,3-dideoxy-alpha-D-glucuronate + 2-Oxoglutarate (R10141, EC 2.6.1.98). Catalysed by UDP-2-acetamido-2-deoxy-ribo-hexuluronate aminotransferase: Meso_0832.
  UDP-N-acetyl-alpha-D-glucosamine <=> UDP-N-acetyl-D-mannosamine (R00420, EC 5.1.3.14). Catalysed by UDP-N-acetylglucosamine 2-epimerase (non-hydrolysing): Meso_3697.
  D-Mannose 1-phosphate <=> GDP-mannose. GTP + D-Mannose 1-phosphate <=> Diphosphate + GDP-mannose (R00885, EC 2.7.7.13). Catalysed by mannose-1-phosphate guanylyltransferase / mannose-6-phosphate isomerase: Meso_0456.
  D-Glucose 1-phosphate <=> UDP-glucose. UTP + D-Glucose 1-phosphate <=> Diphosphate + UDP-glucose (R00289, EC 2.7.7.9). Catalysed by UTP--glucose-1-phosphate uridylyltransferase: Meso_0659, Meso_2739.
  N-Acetyl-alpha-D-glucosamine 1-phosphate => UDP-N-acetyl-alpha-D-glucosamine. UTP + N-Acetyl-alpha-D-glucosamine 1-phosphate <=> Diphosphate + UDP-N-acetyl-alpha-D-glucosamine (R00416, EC 2.7.7.23). Catalysed by bifunctional UDP-N-acetylglucosamine pyrophosphorylase / glucosamine-1-phosphate N-acetyltransferase: Meso_1770.

## Compounds on the reference map, across all species
UDP-glucose; UDP-N-acetyl-alpha-D-glucosamine; UDP-alpha-D-galactose; D-Fructose 6-phosphate; GDP-mannose; D-Glucose 1-phosphate; CMP-N-acetylneuraminate; UDP-glucuronate; UDP-N-acetyl-D-galactosamine; N-Acetylneuraminate; D-Mannose 6-phosphate; GDP-L-fucose; CDP-glucose; UDP-D-galacturonate; D-Mannose 1-phosphate; N-Acetyl-D-mannosamine; dTDP-4-dehydro-beta-L-rhamnose; dTDP-glucose; UDP-N-acetyl-D-mannosamine; CDP-4-dehydro-6-deoxy-D-glucose; GDP-4-dehydro-6-deoxy-D-mannose; CDP-abequose; UDP-L-iduronate; GDP-6-deoxy-D-talose; GDP-6-deoxy-D-mannose; dTDP-6-deoxy-beta-L-talose; dTDP-L-rhamnose; CDP-3,6-dideoxy-D-glucose; CDP-3,6-dideoxy-D-mannose; UDP-alpha-D-galactofuranose; dTDP-4-amino-4,6-dideoxy-D-glucose; CDP-4-dehydro-3,6-dideoxy-D-glucose; dTDP-4-amino-4,6-dideoxy-D-galactose; N-Acetyl-alpha-D-glucosamine 1-phosphate; UDP-N-acetyl-2-amino-2-deoxy-D-glucuronate; UDP-2-acetamido-4-dehydro-2,6-dideoxyglucose; UDP-2-acetamido-4-amino-2,4,6-trideoxy-alpha-D-glucose; dTDP-4-acetamido-4,6-dideoxy-D-glucose; UDP-N-acetyl-D-mannosaminouronate; dTDP-D-fucose; dTDP-4-oxo-6-deoxy-D-glucose; dTDP-3-oxo-6-deoxy-D-glucose; dTDP-3-amino-3,6-dideoxy-D-glucose; UDP-N-acetyl-D-galactosaminuronic acid; CDP-4-dehydro-3,6-dideoxy-D-glucose epimer; CDP-ascarylose; UDP-2,3-diacetamido-2,3-dideoxy-alpha-D-glucuronate; UDP-2,3-diacetamido-2,3-dideoxy-alpha-D-mannuronate; UDP-2-acetamido-2,6-dideoxy-beta-L-arabino-hexos-4-ulose; dTDP-3-amino-3,6-dideoxy-alpha-D-galactopyranose; dTDP-3-dehydro-6-deoxy-alpha-D-galactopyranose; UDP-4-amino-4,6-dideoxy-N-acetyl-beta-L-altrosamine; UDP-2,4-bis(acetamido)-2,4,6-trideoxy-beta-L-altropyranose; 2,4-Bis(acetamido)-2,4,6-trideoxy-beta-L-altropyranose; Pseudaminic acid; CMP-pseudaminic acid; dTDP-3-acetamido-3,6-dideoxy-alpha-D-galactopyranose; UDP-2-acetamido-3-amino-2,3-dideoxy-alpha-D-glucuronate; UDP-2-acetamido-2-deoxy-alpha-D-ribo-hex-3-uluronate; dTDP-4-acetamido-4,6-dideoxy-alpha-D-galactose; GDP-4-dehydro-3,6-dideoxy-alpha-D-mannose; GDP-beta-L-colitose; GDP-4-amino-4,6-dideoxy-alpha-D-mannose; GDP-4-acetamido-4,6-dideoxy-alpha-D-mannose; dTDP-alpha-D-fucofuranose; UDP-2-acetamido-2,6-dideoxy-beta-L-talose; UDP-2-acetamido-2,6-dideoxy-beta-L-lyxo-4-hexulose; UDP-N-acetyl-beta-L-fucosamine; UDP-2-acetamido-2-deoxy-alpha-D-galacturonamide; UDP-2,3-dideoxy-2-acetamido-3-acetamidino-alpha-D-mannuronic acid; UDP-2-acetamido-4-(D-alanylamino)-2,4,6-trideoxy-alpha-D-glucopyranose; UDP-2-acetamido-4-(D-alanylamino)-2,4,6-trideoxy-alpha-D-mannopyranose; 2-Acetamido-4-(D-alanylamino)-2,4,6-trideoxy-D-mannopyranose; 5-N-Acetyl-7-N-(D-alanyl)-legionaminic acid; CMP-5-N-acetyl-7-N-(D-alanyl)-legionaminic acid; UDP-2,4-diacetamido-2,4,6-trideoxy-beta-L-idose; UDP-2,4-diacetamido-2,4,6-trideoxy-beta-L-gulose; 2,4-Diacetamido-2,4,6-trideoxy-beta-L-gulose; 5,7-Diacetamido-3,5,7,9-tetradeoxy-L-glycero-D-galacto-non-2-ulosonic acid; CMP-5,7-diacetamido-3,5,7,9-tetradeoxy-L-glycero-D-galacto-non-2-ulosonic acid; dTDP-3-acetamido-3,6-dideoxy-alpha-D-glucose; UDP-2-acetamido-2,6-dideoxy-beta-L-mannose; UDP-2-acetamido-2,6-dideoxy-beta-L-glucose; UDP-2-acetamido-2,6-dideoxy-alpha-D-galactose; UDP-2-acetamido-2,6-dideoxy-alpha-D-glucose; UDP-2,6-dideoxy-2-acetamidino-beta-L-galactose; UDP-4-amino-4,6-dideoxy-N-acetyl-beta-L-idosamine; GDP-N-formyl-alpha-D-perosamine; UDP-2-acetamido-4-amino-2,4,6-trideoxy-D-galactose; UDP-2-acetamido-2-deoxy-L-altruronic acid

The pathway described above: O-Antigen nucleotide sugar biosynthesis - Chelativorans sp. BNC1
KEGG pathway mes00541
Class: Metabolism > Glycan biosynthesis and metabolism

The O-antigen is a repetitive glycan polymer with a repeat unit of two to six sugar residues, and comprises the outermost and immunogenic domain of the lipopolysaccharide (map00540). Most of the sugar residues are derived from nucleotide sugars and the genes for their biosynthesis seem to be well conserved among Gram-negative bacterial species. They include UDP-sugars synthesized from Glc-1P via UDP-Glc or from GlcNAc-1P via UDP-GlcNAc, GDP-sugars synthesized from Fru-6P via GDP-Man, and dTDP-sugars and CDP-sugars synthesized from Glc-1P via dTDP-Glc and CDP-Glc, respectively. CMP-sugars are also synthesized from UDP-GlcNAc. The O-antigen nucleotide sugar biosynthesis genes often form gene clusters with glycosyltransferase genes and other processing genes such as for translocation and polymerization.

## Modules complete in this genome
  dTDP-L-Rha biosynthesis, Glc-1P => dTDP-L-Rha (M00793)

## Related pathways
  Amino sugar and nucleotide sugar metabolism
